709_or_mb1_mdr_rdr_dp_mb2_lib_bz_fix (emmaatlls/git_repository_emma): genome-scale metabolic model of an organism or community that the file does not name
File 709_or_mb1_mdr_rdr_dp_mb2_lib_bz_fix.xml in the GitHub repository emmaatlls/git_repository_emma.

The model has 2186 reactions, 1418 metabolites and 1263 genes. Metabolites by compartment: cytosol 905, extracellular space 268, periplasm 245.
The model file names no subsystems; reactions are grouped by the subsystem or pathway that their identifiers have in BiGG, VMH, KEGG or MetaCyc, so a group may be only a fragment of its pathway.

Subsystems (reactions, genes):
- Exchange and demand reactions: 274, 0
- Transport, Inner Membrane: 186, 101
- Transport: 169, 211
- Nucleotide Salvage Pathway: 117, 101
- Cofactor and Prosthetic Group Biosynthesis: 109, 145
- Glycerophospholipid metabolism: 102, 16
- Transport, Outer Membrane Porin: 95, 3
- Alternate Carbon Metabolism: 93, 91
- Transport, extracellular: 47, 66
- Cell Envelope Biosynthesis: 43, 33
- Amino Acid Metabolism: 37, 14
- Murein Recycling: 33, 19
- Inorganic Ion Transport and Metabolism: 33, 30
- Arginine and proline metabolism: 31, 54
- Membrane Lipid Metabolism: 31, 15
- Transport, Outer Membrane: 29, 1
- Nucleotide Metabolism: 29, 13
- Methionine Metabolism: 24, 28
- Glycolysis / Gluconeogenesis: 24, 40
- Lipids: 23, 25
- Purine and Pyrimidine Biosynthesis: 22, 31
- Oxidative Phosphorylation: 22, 36
- Valine, leucine, and isoleucine metabolism: 21, 24
- Amino acids and related molecules: 20, 17
- Tyrosine, Tryptophan, and Phenylalanine Metabolism: 20, 22
- Reactions with no subsystem: 18, 12
- Transport, ABC system: 16, 8
- Pyruvate metabolism: 16, 16
- Murein Biosynthesis: 16, 13
- Cofactor and Prosthetic Group Metabolism: 15, 23
- Alternate Carbon and Nitrogen source, Dipeptide Metabolism: 14, 1
- Carbohydrates and related molecules: 14, 13
- Threonine and Lysine Metabolism: 13, 23
- Histidine metabolism: 13, 16
- Nucleotides and nucleic acids: 12, 7
- Citric Acid Cycle: 12, 17
- Folate Metabolism: 12, 15
- Nitrogen metabolism: 12, 8
- Purine metabolism: 11, 11
- ATP-driven transport: 11, 16
- Pentose phosphate pathway: 11, 14
- PHAs Metabolism: 11, 1
- Butanoate metabolism: 10, 8
- Cysteine Metabolism: 10, 23
- Iron uptake and metabolism: 10, 7
- Xenobiotic tolerance: 10, 2
- Glycine and Serine Metabolism: 10, 12
- Alanine and Aspartate Metabolism: 9, 18
- Fatty acid synthesis: 9, 8
- Phosphate and sulfur: 8, 2
- Anaplerotic Reactions: 8, 10
- Cell wall: 8, 5
- Methylglyoxal Metabolism: 7, 16
- Pyrimidine metabolism: 7, 6
- Aromatic Compounds Degradation, B Ketoadipate pathway: 6, 3
- Fatty Acid Degradation: 6, 9
- Coenzymes and prosthetic groups: 6, 7
- Valine, leucine and isoleucine degradation: 6, 11
- Fructose and mannose metabolism: 5, 4
- Carbohydrate Metabolism: 5, 4
- Propanoate metabolism: 5, 3
- Lysine metabolism: 5, 2
- Membrane bioenergetics: 5, 23
- NAD Metabolism: 5, 5
- Energy Production and Conversion: 5, 8
- Secondary transporters: 5, 3
- Lipid Metabolism: 5, 4
- Tyrosine metabolism: 4, 3
- Mannan Metabolism: 4, 1
- Glutamate metabolism: 4, 6
- Glyoxylate and dicarboxylate metabolism: 4, 6
- Alternate Carbon and Nitrogen source, D Amino acids Metabolism: 3, 0
- Amino acid metabolism: Valine, Leucine and Isoleucine biosynthesis: 3, 2
- Riboflavin metabolism: 3, 3
- Lysine biosynthesis: 3, 3
- Phosphonate and phosphinate metabolism: 3, 2
- Glycerolipid metabolism: 3, 6
- Lysine degradation: 3, 2
- Cell Envelope Biosynthesis, Cellulose Metabolism: 3, 1
- Cysteine and methionine metabolism: 3, 2
- PEP-dependent transporter: 3, 1
- Fatty acid activation: 3, 4
- Glyoxylate Metabolism: 3, 3
- Starch and sucrose metabolism: 3, 3
- Phenylalanine metabolism: 3, 3
- 1 2 Propanediol Catabolism: 2, 1
- Alanine, aspartate and glutamate metabolism: 2, 1
- Nucleotides: 2, 1
- aminophosphonate metabolism: 2, 2
- Vitamin B12 and protoheme metabolism: 2, 1
- Phenylalanine, tyrosine and tryptophan biosynthesis: 2, 3
- Transport of unknown mechanism: 2, 0
- Aromatic Compound degradation: 2, 1
- ROS Detoxification: 2, 7
- Cell Wall/Membrane/Envelope Metabolism: 2, 1
- Other Amino Acid Metabolism: 2, 1
- Fatty Acid Metabolism: 2, 1
- Folate biosynthesis: 2, 2
- Transport, solvent extrusion: 2, 3
- Photosynthesis: 2, 2
- Galactose metabolism: 2, 1
- Glycine, serine and threonine metabolism: 2, 3
- Glutathione metabolism: 2, 2
- Central Metabolism: 2, 2
- Tryptophan metabolism: 2, 2
- Biomass and maintenance functions: 2, 2
- TCA cycle: 2, 3
- Gluconeogenesis: 2, 1
- Phosphonate and phosphate metabolism: 2, 2
- Thiamine metabolism: 2, 2
- Alternate Carbon: 1, 1
- Ubiquinone and other terpenoid-quinone biosynthesis: 1, 1
- Benzoate degradation: 1, 1
- Aromatic Acid Breakdown: 1, 2
- Vitamins & Cofactor Biosynthesis: 1, 2
- Alternate Carbon, Butanediol Metabolism: 1, 8
- Purine metabolism (De novo): 1, 2
- IMP Biosynthesis: 1, 2
- Stickland Reaction: 1, 1
- Redox Metabolism: 1, 1
- Sulfur metabolism: 1, 1
- Urea cycle/amino group metabolism: 1, 1
- arsenate detoxification II: 1, 1
- Carbon metabolism: 1, 0
- Alternate Carbon and Nitrogen source, Ectoine Metabolism: 1, 1
- Alternate Carbon, Ascorbate and Aldarate Metabolism: 1, 0
- Energy Metabolism: 1, 3
- Methane metabolism: 1, 2
- Teichoic acid biosynthesis: 1, 0
- One carbon pool by folate: 1, 1
- Amino acid metabolism: Alanine, Aspartate and Glutamate metabolism: 1, 1
- Nitrite metabolism: 1, 1
- Cholesterol metabolism: 1, 0
- Terpenoid backbone biosynthesis: 1, 1
- Sulfite metabolism: 1, 1
- Fatty acid elongation: 1, 8
- Membrane Metabolism: 1, 1
- Inositol Metabolism: 1, 1
- Nicotinate and nicotinamide metabolism: 1, 2
- Other: 1, 0
- D-Arginine and D-ornithine metabolism: 1, 1
- Photorespiration/Glyoxylate Degredation: 1, 2
- Porphyrin and chlorophyll metabolism: 1, 1
- Aromatic Compounds Degradation, Homogentisate pathway: 1, 2
- Vitamins and Cofactor Biosynthesis: 1, 1
- Amino acid metabolism: Proline and Arginine metabolism: 1, 1
- Alternate Carbon and Nitrogen source, Amines and Polyamines Metabolism: 1, 1
- Glycogen and sucrose metabolism: 1, 0
- Oxidoreduction of electron transfer metabolites: 1, 1
- Aminosugar metabolism: 1, 1
- Peptidoglycan Metabolism: 1, 0
- Channel-type facilitator: 1, 3

Biomass reaction Biomass reaction: 0.000223 10-Formyltetrahydrofolate + 0.513689 L-Alanine + 0.000223 S-Adenosyl-L-methionine + 0.295792 L-Arginine + 0.241055 L-Asparagine + 0.241055 L-Aspartate + 54.1248 ATP + 0.005205 Calcium + 0.005205 Chloride + 0.000576 Coenzyme A + 0.0001 Co2+ + 0.133508 CTP + 0.000709 Copper + 0.09158 L-Cysteine + 0.026166 DATP + 0.027017 DCTP + 0.027017 DGTP + 0.026166 DTTP + 0.000223 Flavin adenine dinucleotide oxidized + 0.006715 Fe2+ + 0.007808 Iron (Fe3+) + 0.26316 L-Glutamine + 0.26316 L-Glutamate + 0.612638 Glycine + 0.001 Glycerol teichoic acid n45 unlinked unsubstituted + 0.001 Glycerol teichoic acid n45 unlinked D ala substituted + 0.001 Glycerol teichoic acid n45 unlinked glucose substituted + 0.215096 GTP + 48.6015 H2O + 0.094738 L-Histidine + 0.290529 L-Isoleucine + 0.195193 Potassium + 0.450531 L-Leucine + 5e-05 Lipoteichoic acid n24 linked glucose substituted + 5e-05 Lipoteichoic acid n24 linked N acetyl D glucosamine + 5e-05 Lipoteichoic acid n24 linked D alanine substituted + 5e-05 Lipoteichoic acid n24 linked unsubstituted + 0.343161 L-Lysine + 0.153686 L-Methionine + 0.008675 Magnesium + 0.000223 5,10-Methylenetetrahydrofolate + 0.000691 Manganese + 0.0001 Menaquinol 8 + 0.001831 Nicotinamide adenine dinucleotide + 0.000447 Nicotinamide adenine dinucleotide phosphate + 0.01 Peptidoglycan subunit of Bacillus subtilis + 0.185265 L-Phenylalanine + 0.221055 L-Proline + 0.000223 Pyridoxal 5'-phosphate + 0.000223 Riboflavin + 0.215792 L-Serine + 0.004338 Sulfate + 0.000223 5,6,7,8-Tetrahydrofolate + 0.000223 Thiamine diphosphate + 0.253687 L-Threonine + 0.056843 L-Tryptophan + 0.137896 L-Tyrosine + 0.144104 UTP + 0.423162 L-Valine + 0.000341 Zinc => 53.95 ADP + 53.95 H+ + 53.9457 Phosphate + 0.773903 Diphosphate